Cardiolipin Biosynthesis CL(14:0/a-15:0/a-25:0/a-25:0) (SMP0221731)

Organism: Homo sapiens
Category: Metabolite Pathway / Metabolic

Summary
Cardiolipin (CL) is an important component of the inner mitochondrial membrane where it constitutes about 20% of the total lipid composition. It is essential for the optimal function of numerous enzymes that are involved in mitochondrial energy metabolism (Wikipedia). Cardiolipin biosynthesis occurs mainly in the mitochondria, but there also exists an alternative synthesis route for CDP-diacylglycerol that takes place in the endoplasmic reticulum. This second route may supplement this pathway. All membrane-localized enzymes are coloured dark green in the image. First, dihydroxyacetone phosphate (or glycerone phosphate) from glycolysis is used by the cytosolic enzyme glycerol-3-phosphate dehydrogenase [NAD(+)] to synthesize sn-glycerol 3-phosphate. Second, the mitochondrial outer membrane enzyme glycerol-3-phosphate acyltransferase esterifies an acyl-group to the sn-1 position of sn-glycerol 3-phosphate to form 1-acyl-sn-glycerol 3-phosphate (lysophosphatidic acid or LPA). Third, the enzyme 1-acyl-sn-glycerol-3-phosphate acyltransferase converts LPA into phosphatidic acid (PA or 1,2-diacyl-sn-glycerol 3-phosphate) by esterifying an acyl-group to the sn-2 position of the glycerol backbone. PA is then transferred to the inner mitochondrial membrane to continue cardiolipin synthesis. Fourth, magnesium-dependent phosphatidate cytidylyltransferase catalyzes the conversion of PA into CDP-diacylglycerol. Fifth, CDP-diacylglycerol--glycerol-3-phosphate 3-phosphatidyltransferase synthesizes phosphatidylglycerophosphate (PGP). Sixth, phosphatidylglycerophosphatase and protein-tyrosine phosphatase dephosphorylates PGP to form phosphatidylglycerol (PG). Last, cardiolipin synthase catalyzes the synthesis of cardiolipin by transferring a phosphatidyl group from a second CDP-diacylglycerol to PG. It requires a divalent metal cation cofactor.

Proteins
Glycerol-3-phosphate dehydrogenase [NAD(+)], cytoplasmic (GPD1, P21695); 1-Acyl-sn-glycerol-3-phosphate acyltransferase epsilon (AGPAT5, Q9NUQ2); Phosphatidate cytidylyltransferase 2 (CDS2, O95674); CDP-diacylglycerol--glycerol-3-phosphate 3-phosphatidyltransferase, mitochondrial (PGS1, Q32NB8); Phosphatidylglycerophosphatase and protein-tyrosine phosphatase 1 (PTPMT1, Q8WUK0); Cardiolipin synthase (CRLS1, Q9UJA2); Glycerol-3-phosphate acyltransferase

Genes in the diagram
GPAM

Metabolites
CDP-DG(14:0/18:1(9Z)); Coenzyme A; Cytidine monophosphate; Cytidine triphosphate; Dihydroxyacetone phosphate; Glycerol 3-phosphate; Hydrogen Ion; LysoPA(14:0/0:0); NAD; NADH; Oleoyl-CoA; PA(14:0/18:1(9Z)); PG(16:0/16:0); PGP(14:0/18:1(9Z)); Phosphate; Pyrophosphate; Tetradecanoyl-CoA ; Water

Reactions among these elements
1. Dihydroxyacetone phosphate + NADH => Glycerol 3-phosphate + NAD; catalyst: Glycerol-3-phosphate dehydrogenase [NAD(+)], cytoplasmic (GPD1)
2. CDP-DG(14:0/18:1(9Z)) + Glycerol 3-phosphate => PGP(14:0/18:1(9Z)) + Cytidine monophosphate; catalyst: CDP-diacylglycerol--glycerol-3-phosphate 3-phosphatidyltransferase, mitochondrial
3. Tetradecanoyl-CoA  + Glycerol 3-phosphate => Coenzyme A + LysoPA(14:0/0:0); catalyst: Glycerol-3-phosphate acyltransferase (GPAM), glycerol-3-phosphate acyltransferase
4. LysoPA(14:0/0:0) + Oleoyl-CoA => Coenzyme A + PA(14:0/18:1(9Z)); catalyst: 1-Acyl-sn-glycerol-3-phosphate acyltransferase epsilon

References
PMID 16678169, PMID 21173190, PMID 22409430, PMID 16460752, PMID 24549054, PMID 7772607, PMID 14702039, PMID 17974005